Model Exported from COBRA Toolbox (emilpaulitz/PCM): MetaCyc:L-homoserine biosynthesis
Organism: an organism or community that the file does not name
5 reactions and 3 genes.

reaction | equation | compartment | EC | gene rule | PMID
ATP:L-aspartate 4-phosphotransferase | Adenosine 5-triphosphate + Aspartate + 42.631 prot_G00660 => Adenosine 5-diphosphate + Aspartyl-4-phosphate | chloroplast | 2.7.2.4 | ATTul_0_3G11080 | -
L-Aspartate-4-semialdehyde:NADP+ oxidoreductase (phosphorylating) (reversible) | NADPH + H+, proton + Aspartyl-4-phosphate + 0.447474 prot_standard => NADP+ + Orthophosphate + Aspartate 4-semialdehyde | chloroplast | 1.2.1.11 | - | -
L-Aspartate-4-semialdehyde:NADP+ oxidoreductase (phosphorylating) | NADP+ + Orthophosphate + Aspartate 4-semialdehyde + 0.447474 prot_standard => NADPH + H+, proton + Aspartyl-4-phosphate | chloroplast | 1.2.1.11 | - | -
ATP:L-aspartate 4-phosphotransferase | Adenosine 5-triphosphate + Aspartate + 69.8682 prot_G00976 => Adenosine 5-diphosphate + Aspartyl-4-phosphate | chloroplast | 2.7.2.4 | ATTul_0_4G27430 | -
ATP:L-aspartate 4-phosphotransferase | Adenosine 5-triphosphate + Aspartate + 43.3834 prot_G01232 => Adenosine 5-diphosphate + Aspartyl-4-phosphate | chloroplast | 2.7.2.4 | ATTul_0_5G20990 | -

Genes: ATTul_0_3G11080, ATTul_0_4G27430, ATTul_0_5G20990